A KEGG organism pathway
Organism: Xanthomonas campestris pv. campestris 8004 (Prokaryotes > Bacteria > other Gammaproteobacteria > Xanthomonas)
The steps and any description are KEGG's general ones. This genome's genes are matched to them by orthology.

Genes:
- XC_0492: (di)nucleoside polyphosphate hydrolase [K08311; EC 3.6.1.-]
- XC_2098: ribonuclease E [K08300; EC 3.1.26.12]
- XC_3848: ATP-dependent RNA helicase [K03732; EC 5.6.2.7]
- XC_2531: enolase [K01689; EC 4.2.1.11]
- XC_1609: polynucleotide phosphorylase [K00962; EC 2.7.7.8]
- XC_3643: ATP-dependent RNA helicase [K11927; EC 5.6.2.7]
- XC_0438: ATP-dependent RNA helicase [K11927; EC 5.6.2.7]
- XC_2718: RNase R [K12573; EC 3.1.13.1]
- XC_1475: ATP-dependent RNA helicase [K05592; EC 5.6.2.7]
- XC_1162: DNA helicase [K03654; EC 5.6.2.4]
- XC_3850: transcription termination factor Rho [K03628]
- XC_2763: DnaK protein [K04043]
- XC_0535: 60 kDa chaperonin [K04077; EC 5.6.1.7]
- XC_2515: host factor-I protein [K03666]
- XC_3274: polyphosphate kinase [K00937; EC 2.7.4.1]
- XC_3366: transcriptional regulator [K22468; EC 2.7.4.34]
- XC_2470: polynucleotide adenyltransferase [K00970; EC 2.7.7.19]

Name of this pathway: RNA degradation - Xanthomonas campestris pv. campestris 8004
KEGG pathway xcb03018
Class: Genetic Information Processing > Folding, sorting and degradation

The correct processing, quality control and turnover of cellular RNA molecules are critical to many aspects in the expression of genetic information. In eukaryotes, two major pathways of mRNA decay exist and both pathways are initiated by poly(A) shortening of the mRNA. In the 5' to 3' pathway, this is followed by decapping which then permits the 5' to 3' exonucleolytic degradation of transcripts. In the 3' to 5' pathway, the exosome, a large multisubunit complex, plays a key role. The exosome exists in archaeal cells, too. In bacteria, endoribonuclease E, a key enzyme involved in RNA decay and processing, organizes a protein complex called degradosome. RNase E or R interacts with the phosphate-dependent exoribonuclease polynucleotide phosphorylase, DEAD-box helicases, and additional factors in the RNA-degrading complex.
